Murein Biosynthesis in Roseobacter litoralis
Subsystem of Roseobacter-litoralis-strain-B14 (27410/27410-2020-group-project-group11_-roseobacter), a genome-scale metabolic model of Roseobacter litoralis. It holds 12 reactions and 8 genes.
The model file names no subsystems; reactions are grouped by the subsystem or pathway that their identifiers have in BiGG, VMH, KEGG or MetaCyc, so a group may be only a fragment of its pathway.

1. Murein D,D-carboxypeptidase (murein5p3p) (periplasm), EC 3.4.16.4
   H2O + Two linked disacharide pentapeptide and tripeptide murein units (uncrosslinked, middle of chain) => D-Alanine + Two linked disacharide tetrapeptide and tripeptide murein units (uncrosslinked, middle of chain)  (periplasm)
   Genes: WP_187429721.1 or WP_187430568.1 or WP_187431028.1

2. Murein L,D-carboxypeptidase (murein4p3p) (periplasm), EC 3.4.17.13
   H2O + Two linked disacharide tetrapeptide and tripeptide murein units (uncrosslinked, middle of chain) => D-Alanine + Two linked disacharide tripeptide murein units (uncrosslinked, middle of chain)  (periplasm)

3. Murein polymerizing transglycosylase
   2 Undecaprenyl-diphospho-N-acetylmuramoyl-(N-acetylglucosamine)-L-ala-D-glu-meso-2,6-diaminopimeloyl-D-ala-D-ala [cytosol] => 2 H+ [cytosol] + 2 Undecaprenyl diphosphate [cytosol] + Two linked disacharide pentapeptide murein units (uncrosslinked, middle of chain) [periplasm]
   Genes: WP_187428750.1 or WP_187428946.1 or WP_187431602.1

4. Murein crosslinking transpeptidase 1A:(A2pm->D-ala) (periplasm)
   Two linked disacharide pentapeptide murein units (uncrosslinked, middle of chain) => D-Alanine + Two disacharide linked murein units, pentapeptide crosslinked tetrapeptide (A2pm->D-ala) (middle of chain)  (periplasm)
   Genes: WP_187428960.1

5. Murein D,D-carboxypeptidase (murein5px4p) (periplasm), EC 3.4.16.4
   H2O + Two disacharide linked murein units, pentapeptide crosslinked tetrapeptide (A2pm->D-ala) (middle of chain) => D-Alanine + Two disacharide linked murein units, tetrapeptide corsslinked tetrapeptide (A2pm->D-ala) (middle of chain)  (periplasm)
   Genes: WP_187429721.1 or WP_187430568.1 or WP_187431028.1

6. Murein crosslinking transpeptidase 1B:(A2pm->A2pm) (periplasm)
   Two linked disacharide pentapeptide murein units (uncrosslinked, middle of chain) => D-Alanyl-D-alanine + Two disacharide linked murein units, pentapeptide corsslinked tripeptide (A2pm->A2pm) (middle of chain)  (periplasm)
   Genes: WP_187428960.1

7. Murein D,D-carboxypeptidase (murein5p5p) (periplasm), EC 3.4.16.4
   H2O + Two linked disacharide pentapeptide murein units (uncrosslinked, middle of chain) => D-Alanine + Two linked disacharide pentapeptide and tetrapeptide murein units (uncrosslinked, middle of chain)  (periplasm)
   Genes: WP_187429721.1 or WP_187430568.1 or WP_187431028.1

8. Murein D,D-carboxypeptidase (murein5p4p) (periplasm), EC 3.4.16.4
   H2O + Two linked disacharide pentapeptide and tetrapeptide murein units (uncrosslinked, middle of chain) => D-Alanine + Two linked disacharide tetrapeptide murein units (uncrosslinked, middle of chain)  (periplasm)
   Genes: WP_187429721.1 or WP_187430568.1 or WP_187431028.1

9. Murein L,D-carboxypeptidase (murein4p4p) (periplasm), EC 3.4.17.13
   H2O + Two linked disacharide tetrapeptide murein units (uncrosslinked, middle of chain) => D-Alanine + Two linked disacharide tetrapeptide and tripeptide murein units (uncrosslinked, middle of chain)  (periplasm)

10. Murein polymerizing transglycosylase 2 (three linked units)
   Undecaprenyl-diphospho-N-acetylmuramoyl-(N-acetylglucosamine)-L-ala-D-glu-meso-2,6-diaminopimeloyl-D-ala-D-ala [cytosol] + Two linked disacharide pentapeptide murein units (uncrosslinked, middle of chain) [periplasm] => H+ [cytosol] + Undecaprenyl diphosphate [cytosol] + Three linked disacharide pentapeptide murein units (uncrosslinked, middle of chain) [periplasm]
   Genes: WP_187428946.1 or WP_187429115.1

11. Murein crosslinking transpeptidase 1A:(A2pm->D-ala) (periplasm)
   Three linked disacharide pentapeptide murein units (uncrosslinked, middle of chain) => 2 D-Alanine + Three disacharide linked murein units (pentapeptide crosslinked tetrapeptide (A2pm->D-ala) tetrapeptide corsslinked tetrapeptide (A2pm->D-ala)) (middle of chain)  (periplasm)
   Genes: WP_187428960.1

12. Murein D,D-carboxypeptidase (murein5px4px4p) (periplasm), EC 3.4.16.4
   H2O + Three disacharide linked murein units (pentapeptide crosslinked tetrapeptide (A2pm->D-ala) tetrapeptide corsslinked tetrapeptide (A2pm->D-ala)) (middle of chain) => D-Alanine + Three disacharide linked murein units (tetrapeptide crosslinked tetrapeptide (A2pm->D-ala) & tetrapeptide corsslinked tetrapeptide (A2pm->D-ala)) (middle of chain)  (periplasm)
   Genes: WP_187429721.1 or WP_187430568.1 or WP_187431028.1

Genes: WP_187428960.1, WP_187429721.1, WP_187430568.1, WP_187431028.1, WP_187428750.1, WP_187428946.1, WP_187431602.1, WP_187429115.1